One subsystem of 1598.1606 (emmamglass/ProbioticsAndWomensHealth), a genome-scale metabolic model of Limosilactobacillus reuteri: 3 reactions and 5 genes.
The model file names no subsystems; reactions are grouped by the subsystem or pathway that their identifiers have in BiGG, VMH, KEGG or MetaCyc, so a group may be only a fragment of its pathway.
Identifiers like lrt:LRI_1702 are KEGG genes, often of other species, which seem to stand in for this genome's matching genes.

1. ALAR, EC 5.1.1.1
   L-Alanine <-> D-Alanine  (cytosol)
   Genes: lrt:LRI_1702 or rrs:RoseRS_2559

2. ALAALAr, EC 6.3.2.4
   2 D-Alanine + ATP -> Ala-Ala + ADP + Phosphate + H+  (cytosol)
   Genes: lrr:N134_02550

3. D-Alanine:poly(ribitol phosphate) ligase (AMP-forming), EC 6.1.1.13
   (Ribitol phosphate)n + ATP + D-Alanine <-> O-D-Alanyl-poly(ribitol phosphate) + AMP + PPi + H+  (cytosol)
   Genes: lrt:LRI_1707 or lrt:LRI_1705

Subsystem: D-Alanine metabolism